# Homologous recombination - Helicobacter pylori Puno135
KEGG pathway heu03440
Organism: Helicobacter pylori Puno135 (Prokaryotes > Bacteria > Campylobacterota > Helicobacter)
Derived from the reference map by orthology, which does not show that the pathway is active here.
Class: Genetic Information Processing > Replication and repair

Genes
  HPPN135_01770: single-stranded-DNA-specific exonuclease [K07462; EC 3.1.-.-]
  HPPN135_06400: single-stranded DNA-binding protein [K03111]
  recR (HPPN135_04570): recombination protein RecR [K06187]
  recA (HPPN135_00770): recombinase A [K03553]
  ruvA (HPPN135_04350): Holliday junction DNA helicase RuvA [K03550]
  ruvB (HPPN135_01985): Holliday junction DNA helicase RuvB [K03551; EC 5.6.2.4]
  ruvC (HPPN135_04335): Holliday junction resolvase [K01159; EC 3.1.21.10]
  HPPN135_07685: ATP-dependent DNA helicase RecG [K03655; EC 5.6.2.4]
  dnaE (HPPN135_07380): DNA polymerase III subunit alpha [K02337; EC 2.7.7.7]
  HPPN135_02455: DNA polymerase III subunit beta [K02338; EC 2.7.7.7]
  HPPN135_03515: DNA polymerase III subunits gamma and tau [K02343; EC 2.7.7.7]
  HPPN135_06410: DNA polymerase III subunit delta [K02340; EC 2.7.7.7]
  HPPN135_06310: DNA polymerase III subunit delta' [K02341; EC 2.7.7.7]
  HPPN135_07820: DNA polymerase III subunit epsilon [K02342; EC 2.7.7.7]
  HPPN135_05450: primosome assembly protein PriA [K04066; EC 5.6.2.4]
